Lysine biosynthesis in Mycobacterium tuberculosis
Subsystem of Mycobacterium_tuberculosis_SEED_model (slillington/Mtb_inhibition), a genome-scale metabolic model of Mycobacterium tuberculosis. It holds 8 reactions and 10 genes.
The model file names no subsystems; reactions are grouped by the subsystem or pathway that their identifiers have in BiGG, VMH, KEGG or MetaCyc, so a group may be only a fragment of its pathway.

1. LL-2,6-Diaminoheptanedioate 2-epimerase (rxn01974_c0), EC 5.1.1.7
   LL-2,6-Diaminopimelate <=> meso-2,6-Diaminopimelate  (cytosol_0)
   Genes: BKU49_RS14280 or WP_003413987.1

2. meso 2 6 diaminoheptanedioate carboxy lyase L lysine forming (rxn00313_c0), EC 4.1.1.20
   H+ + meso-2,6-Diaminopimelate => CO2 + L-Lysine  (cytosol_0)
   Genes: WP_003406632.1 or BKU49_RS06815 or WP_025985907.1 or BKU49_RS10520

3. UDP N acetylmuramoyl L alanyl D glutamate L meso 2 6 diaminoheptanedioate gamma ligase ADP forming (rxn02011_c0), EC 6.3.2.13
   ATP + meso-2,6-Diaminopimelate + UDP-N-acetylmuramoyl-L-alanyl-D-glutamate => H+ + UDP-N-acetylmuramoyl-L-alanyl-D-gamma-glutamyl-meso-2-6-diaminopimelate + Phosphate + ADP  (cytosol_0)
   Genes: unknown gene

4. UDP N acetylmuramoyl L alanyl D glutamyl meso 2 6 diaminoheptanedioate D alanyl D alanine ligaseADP forming (rxn03164_c0), EC 6.3.2.10, 6.3.2.15
   ATP + Ala-Ala + UDP-N-acetylmuramoyl-L-alanyl-D-gamma-glutamyl-meso-2-6-diaminopimelate => UDP-N-acetylmuramoyl-L-alanyl-D-glutamyl-6-carboxy-L-lysyl-D-alanyl- D-alanine + H+ + Phosphate + ADP  (cytosol_0)
   Genes: unknown gene

5. rxn03012 (rxn03012_c0), EC 3.5.99.-
   L-2-Amino-6-oxopimelate => H2O + H+ + tetrahydrodipicolinate  (cytosol_0)
   Genes: unknown gene

6. 2,3,4,5-Tetrahydrodipicolinate:NAD+ oxidoreductase (rxn02928_c0), EC 1.3.1.26
   NAD + tetrahydrodipicolinate <=> NADH + H+ + Dihydrodipicolinate  (cytosol_0)
   Genes: WP_003898714.1 or BKU49_RS05590

7. 2,3,4,5-Tetrahydrodipicolinate:NADP+ oxidoreductase (rxn02929_c0), EC 1.3.1.26
   NADP + tetrahydrodipicolinate <=> NADPH + H+ + Dihydrodipicolinate  (cytosol_0)
   Genes: BKU49_RS05590 or WP_003898714.1

8. Succinyl CoA 2 3 4 5 tetrahydropyridine 2 6 dicarboxylate N succinyltransferase (rxn03031_c0), EC 2.3.1.117
   CoA + N-Succinyl-L-2-amino-6-oxopimelate => H2O + Succinyl-CoA + tetrahydrodipicolinate  (cytosol_0)
   Genes: (BKU49_RS06340 or WP_003406234.1) or (WP_003406234.1 or BKU49_RS06340)